iHD992 (csbl/Jenior_CdifficileGENRE_2021): Exchange and demand reactions
Organism: an organism or community that the file does not name
161 reactions.

Boundary reactions, cytosol, both ways: H+; H2O; H2; hydrogen_sulfide; CO2; ammonium; sulfite; phosphate; selenide; Co2+; Na+; K+; Mg2+; Fe2+; Fe3+; Ca2+; Ni2+; Cd2+; Zn2+; molybdate; urea; methanethiol; ethanol; n-propanol; n-butanol; isobutanol; 4-methylphenol; acetone; (R)-pantothenate; biotin; pyridoxine; (S)-2-aminobutanoate; S-methyl-5-thio-D-ribose; 5-aminopentanoate; (2R,4S)-2-methyl-2,3,3,4-tetrahydroxytetrahydrofuran; 5-deoxy-D-ribose; beta-alanine; (R)-3-amino-2-methylpropanoate; aminoacetone; glycolaldehyde; S-methyl-5-thio-alpha-D-ribose_1-phosphate; L-valine; L-leucine; L-isoleucine; L-tryptophan; L-cysteine; L-methionine; L-proline; glycine; L-alanine; L-aspartate; L-glutamate; L-serine; L-threonine; L-tyrosine; L-phenylalanine; L-arginine; L-histidine; L-lysine; formate; acetate; propanoate; butanoate; pentanoate; hexanoate; (S)-lactate; (R)-lactate; isocaproate; (R)-3-hydroxybutanoate; indole-3-acetate; 4-hydroxyphenylacetate; phenylacetate; 4-imidazoleacetate; 3-phenylpropanoate; 3-(4-hydroxyphenyl)propanoate; isobutyrate; isovalerate; 2-methylbutanoate; cytosine; thymine; adenine; guanine; hypoxanthine; uracil; xanthine; urate; L-asparagine; L-glutamine; trans-4-hydroxy-L-proline; L-cystathionine; spermidine; putrescine; |23-Diaminopropanoate|; hydroxylamine; ethanolamine; sn-glycerol_3-phosphate; methylphosphonate; methane; (2-aminoethyl)phosphonate; phosphonoacetate; succinate; tartronate_semialdehyde; acetoin; 3-hydroxy-3-methylglutarate; taurochenodeoxycholate; chenodeoxycholate; taurocholate; cholate; choline; trimethylamine; D-arabinose; |Xylans|; alpha-D-xylopyranose; alpha-D-galactose; xylitol; D-arabitol; D-ribitol; D-sorbitol; D-mannitol; beta-D-ribopyranose; 2'-deoxyribose; alpha-maltose; sucrose; D-tagatose; beta-D-fructofuranose; beta-D-cellobiose; N,N'-diacetylchitobiose; alpha,alpha-trehalose; |Cyclodextrins|; |Starch|; |Maltodextrin|; |Pullulans|; maltotriose; N-acetylneuraminate; |N-acetyl-D-galactosamine|; D-galactosamine; D-glucosaminate; 2-O-alpha-mannosyl-D-glycerate; D-altronate; 2-dehydro-3-deoxy-D-gluconate; riboflavin; cobinamide; adenosylcobalamin; dethiobiotin; formylaminopyrimidine; (2R)-3-sulfolactate.
Boundary reactions, cytosol, closed by default: carbon_monoxide; hydroxyl_radical; superoxide; hydrogen_peroxide; oxygen; methanol; hydrogen_cyanide; thiocyanate.
Boundary reactions, cytosol, enters the system: D-glucose.
Boundary reactions, cytosol, leaves the system: exopolysaccharide; 8-oxo-GMP; 8-oxo-dGMP; 7-oxodeoxycholate; 7-oxolithocholate; taurine.